BiGGr 562_50948: Exchange and demand reactions
Organism: Escherichia coli (genome 562.50948)
337 reactions.

Boundary reactions, extracellular space, both ways: hydrogenphosphate; carbon dioxide; iron(3+); hydron; manganese(2+); iron(2+); D-glucopyranose; zinc(2+); magnesium(2+); cob(I)alamin(1-); calcium(2+); nickel(2+); copper(2+); selenate; cobalt(2+); water; molybdate; sulfate; ammonium; potassium(1+); sodium(1+); chloride; dioxygen; tungstate; selenite(2-).

Boundary reactions, extracellular space, leaves the system: L-methionine; L-methionine (S)-S-oxide; N-acetyl-D-glucosamine; cellobiose; (R)-carnitine; hypoxanthine; L-isoleucine zwitterion; choline; (S)-lactate; L-leucine zwitterion; D-gluconate; nitrate; L-ornithinium(1+); L-glutamine; L-proline; glycerol; D-mannopyranose; adenine; gamma-aminobutyric acid; acetate; 2-oxoglutarate(2-); L-alanine; L-argininium(1+); L-aspartate(1-); pyruvate; succinate(2-); thymidine; D-ribofuranose; L-tyrosine; cytidine; 2'-deoxycytidine; fumarate(2-); D-glucitol; L-glutamate(1-); guanine; biotinate; 1,4-butanediammonium; spermidine(3+); thymine; xanthosine; 1-(5-hydroxy-2-oxo-2,3-dihydroimidazol-4-yl)urea; uracil; L-valine zwitterion; 7H-xanthine; 2'-deoxyguanosine; aldehydo-L-arabinose; beta-D-fructofuranose; alpha-D-galactose; D-xylopyranose; 2'-deoxyuridine; formate; glycine; dihydrogen; L-lysinium(1+); L-serine; thiamine(1+); L-tryptophan zwitterion; 2'-deoxyinosine; FMN; glutathione disulfide(2-); trimethylamine N-oxide; acetaldehyde; melibiose; sucrose; alpha,alpha-trehalose; palmitoleate; (R)-lactate; myristoleate; hydrogen sulfide; glutathionate(1-); meso-2,6-diaminopimelic acid dizwitterion; N-acetyl-beta-neuraminate; adenosine 5'-monophosphate(2-); dihydroxyacetone; alpha-L-fucose; D-Methionine; L-tartrate(2-); taurine; Maltopentaose; D-glyceraldehyde; D-glucopyranuronate; NMN(-); carbamimidic acid; beta-D-fructofuranose 6-phosphate(2-); L-rhamnopyranose; tetradecanoate; glycolate; D-glucopyranose 6-phosphate(2-); 2-dehydro-3-deoxy-D-gluconate; S-methyl-L-methionine; galactarate(2-); L-idonate; 3H-indole; trans-3-coumarate; acetoacetate; N-acetyl-D-mannosamine; aldehydo-D-galacturonate; adenosine; inosine; sn-glycerol 3-phosphate(2-); butyrate; lactose; octadecanoate; nicotinate; 2'-deoxyadenosine; D-serine; alpha-D-glucosamine 6-phosphate(1-); cadaverine(2+); oleate; cyanate; D-galactonate; glycine betaine; sulfite; L-ascorbic acid; beta-alanine; agmatinium(2+); myo-inositol hexakisphosphate(12-); hydrogenphosphite; hexanoate; L-lyxopyranose; N-Acetylmuramate; decanoate; aldehydo-D-allose; octanoate; 4-(trimethylammonio)butanoate; L-xylulose; GDP(3-); GTP(4-); trimethylammonium; D-fructofuranuronate; Maltotriose; cobinamide; Aerobactin; Coprogen; methane; cobamamide; propionate; nitric oxide; Flavin adenine dinucleotide oxidized; methanol; Fe(III)dicitrate; Fe(III)hydroxamate; Ferrichrome; Fe-enterobactin; Generic ferrioxamine-Fe-III; 3'-AMP(2-); guanosine 3'-monophosphate(2-); 3'-UMP(2-); D-glycerate; (enterobacterial common antigen)x4 core oligosaccharide lipid A.

Boundary reactions, extracellular space, leaves the system: (R)-malate(2-); mercury(2+); ferroheme b(2-); methanesulfonate; 2',3'-cyclic AMP(1-); 2',3'-cyclic GMP(1-); 2',3'-cyclic UMP(1-); sulfonatoacetate; butane-1-sulfonate; ethanesulfonate; tyraminium; IMP(2-); Fe(III)hydoxamate, unloaded; 2,3-diaminopropionate; cadmium(2+); enterobactin; Ferrichrome minus Fe(III); L-cysteinylglycine zwitterion; N,N'-diacetylchitobiose; guanosine 5'-monophosphate(2-); hydrogen peroxide; uridine 5'-monophosphate(2-); pyridoxaminium(1+); fructosyllysine(1+); Phosphoethanolamine KDO(2)-lipid (A); Hepta-acylated core oligosaccharide lipid A (E. coli); ethanolaminium(1+); hexadecanoate; D-glucarate(2-); D-alanine; D-mannitol; maltose; (R)-pantothenate; L-asparagine; citrate(3-); (S)-malate(2-); nitrite; 2-ammonio-2-deoxy-D-glucopyranose; myo-inositol; L-phenylalanine zwitterion; L-threonine zwitterion; uridine; dodecanoate; D-ribofuranose 5-phosphate(2-); glycerol 2-phosphate(2-); Hepta-acylated KDO(2)-lipid (A); cytidine 5'-monophosphate(2-); Maltohexaose; cytosine; ethanol; glycerophosphatidylethanolamine; phenylacetaldehyde; L-histidine zwitterion; dimethyl sulfoxide; (S)-propane-1,2-diol; 3-phenylpropionate; N-acetyl-alpha-D-glucosamine 1-phosphate(2-); galactitol; 1-phosphonato-alpha-D-glucuronate(3-); O-phosphonato-L-threonine(2-); formaldehyde; pyridoxine; N-acetyl-alpha-D-galactosamine; sulfur dioxide; dimethyl sulfide; N-acetyl-alpha-D-galactosamine 1-phosphate(2-); hydrogen cyanide; O(4)-phosphonatotyrosine(2-); UDP-N-acetyl-alpha-D-glucosamine(2-); UDP-N-acetyl-alpha-D-galactosamine(2-); UDP-alpha-D-glucose(2-); UDP-alpha-D-galactose(2-); UDP-alpha-D-glucuronate(3-); 1,4-alpha-D-glucan; O-phosphonato-L-serine(2-); 5'-xanthylate(2-); 2'-deoxyadenosine 5'-monophosphate(2-); 2'-deoxyinosine 5'-phosphate(2-); isethionate; arsenite(3-); thiocyanate; Ferric 2,3-dihydroxybenzoylserine; Ferroxamine minus Fe(3); choline alfoscerate; sn-glycero-3-phosphoglycerol(1-); 1-(sn-glycero-3-O-phosphonato)-1D-myo-inositol; sn-glycero-3-phosphoserine(1-); 2-phenylethanaminium; 3,4-dihydroxyphenylacetaldehyde; L-cysteine zwitterion; guanosine; orotate; 2-(alpha-D-mannosyl)-D-glycerate; L-methionine (R)-S-oxide; 2'-deoxyguanosine 5'-monophosphate(2-); (4-hydroxyphenyl)acetaldehyde; 3-(3-hydroxyphenyl)propanoate; alpha-D-mannose 6-phosphate(2-); Thiosulfate; dinitrogen oxide; Maltotetraose; D-alanyl-D-alanine zwitterion; dTMP(2-); (R)-lipoic acid; pyridoxal; D-glucopyranose 1-phosphate(2-); L-prolinylglycine zwitterion; beta-D-galactose; dUMP(2-); (R)-propane-1,2-diol; superoxide; alpha-D-galactose 1-phosphate(2-); 2'-deoxycytosine 5'-monophosphate(2-); 2',3'-cyclic CMP(1-); 3'-CMP(2-); 7H-purine-2,6,8-triol; shikimate; Coprogen unloaded (no Fe(III)); silver(1+); D-cysteine zwitterion; O-acetyl-L-serine; copper(1+); aerobactinate(3-); dopaminium(1+); D-tartrate(2-); L-galactonate; L-homoserine; (S)-carnitine; L-alanine-D-glutamate-meso-2,6-diaminoheptanedioate-D-alanine; 5-dehydro-D-gluconate; L-alanine-D-glutamate-meso-2,6-diaminoheptanedioate; psicosyllysine(1+); N-Acetyl-D-glucosamine(anhydrous)N-Acetylmuramic acid; propanal; L-alanyl-D-glutamate(1-); S-methyl-5-thio-D-ribofuranose; L-alanyl-L-glutamate(1-); tetracycline zwitterion; minocycline zwitterion; hydroquinone O-beta-D-glucopyranoside; D-xylonate; (2R,4S)-2-methyltetrahydrofuran-2,3,3,4-tetrol; doxorubicin; 3-sulfopropanediol(1-); caesium(1+); Fusidic acid; methylphosphonate(1-); chloramphenicol; novobiocin; 2-deoxy-D-glucopyranose.

Boundary reactions, extracellular space, leaves the system: 6-sulfo-alpha-D-quinovose(1-); N-(4-aminobenzoyl)-L-glutamate; rifampicin; 1-O-methyl-Beta-D-glucuronate; (-)-quinic acid; 3-hydroxypropionate.

Boundary reactions, cytosol, leaves the system: S-adenosyl-4-methylthio-2-oxobutanoate; 5-deoxy-D-ribose; oxamate; ammonioacetaldehyde; p-cresol; (2R,4S)-2-methyltetrahydrofuran-2,3,3,4-tetrol.